ATP-driven transport in Clostridium beijerinckii NCIMB 8052
Subsystem of Clostridium beijerinckii NCIMB 8052 (jmcamza/biotech-strains-gems), a genome-scale metabolic model of Clostridium beijerinckii NCIMB 8052. It holds 3 reactions and 8 genes.
The model file names no subsystems; reactions are grouped by the subsystem or pathway that their identifiers have in BiGG, VMH, KEGG or MetaCyc, so a group may be only a fragment of its pathway.

- ATP [cytosol] + H2O [cytosol] + L-Arginine [extracellular space] -> ADP [cytosol] + L-Arginine [cytosol] + H+ [cytosol] + Phosphate [cytosol]. L-arginine transport via ABC system (EC 3.6.3.21), encoded by KDJ94_RS05675 and KDJ94_RS24965 and KDJ94_RS24975.
- ATP [cytosol] + H2O [cytosol] + Raffinose [extracellular space] -> ADP [cytosol] + H+ [cytosol] + Phosphate [cytosol] + Raffinose [cytosol]. Raffinose transport via ABC system (import), no gene assigned.
- ATP [cytosol] + H2O [cytosol] + L-Threonine [extracellular space] -> ADP [cytosol] + H+ [cytosol] + Phosphate [cytosol] + L-Threonine [cytosol]. L-threonine transport via ABC system, encoded by KDJ94_RS09380 and KDJ94_RS09385 and KDJ94_RS09390 and KDJ94_RS09395 and KDJ94_RS09400.

Genes: KDJ94_RS05675, KDJ94_RS24965, KDJ94_RS24975, KDJ94_RS09380, KDJ94_RS09385, KDJ94_RS09390, KDJ94_RS09395, KDJ94_RS09400